Lysine biosynthesis in Tropheryma whipplei str. Twist
Subsystem of KBase model GCF_000007485.1, a genome-scale metabolic model of Tropheryma whipplei str. Twist. It holds 5 reactions.
The model file names no subsystems; reactions are grouped by the subsystem or pathway that their identifiers have in BiGG, VMH, KEGG or MetaCyc, so a group may be only a fragment of its pathway.

reaction | equation | compartment | EC | gene rule | PMID
rxn03012 | L-2-Amino-6-oxopimelate => H2O + H+ + tetrahydrodipicolinate | cytosol | 3.5.99.- | - | -
UDP-N-acetylmuramoyl-L-alanyl-D-glutamate:(L)-meso-2,6-diaminoheptanedioate gamma-ligase (ADP-forming) | ATP + meso-2,6-Diaminopimelate + UDP-N-acetylmuramoyl-L-alanyl-D-glutamate => ADP + Phosphate + H+ + UDP-N-acetylmuramoyl-L-alanyl-D-gamma-glutamyl-meso-2-6-diaminopimelate | cytosol | 6.3.2.13 | - | -
UDP-N-acetylmuramoyl-L-alanyl-D-glutamyl-meso-2,6-diaminoheptanedioate:D-alanyl-D-alanine ligase(ADP-forming) | ATP + Ala-Ala + UDP-N-acetylmuramoyl-L-alanyl-D-gamma-glutamyl-meso-2-6-diaminopimelate => ADP + Phosphate + H+ + UDP-N-acetylmuramoyl-L-alanyl-D-glutamyl-6-carboxy-L-lysyl-D-alanyl- D-alanine | cytosol | 6.3.2.10, 6.3.2.15 | - | -
meso-2,6-diaminoheptanedioate carboxy-lyase (L-lysine-forming) | H+ + meso-2,6-Diaminopimelate => CO2 + L-Lysine | cytosol | 4.1.1.20 | - | -
2,3,4,5-Tetrahydrodipicolinate:NADP+ oxidoreductase | NADPH + H+ + Dihydrodipicolinate => NADP + tetrahydrodipicolinate | cytosol | 1.3.1.26 | - | -